Pathway: Ubiquinone and other terpenoid-quinone biosynthesis - Burkholderia mallei NCTC 10229
KEGG pathway bml00130
Organism: Burkholderia mallei NCTC 10229 (Prokaryotes > Bacteria > Betaproteobacteria > Burkholderia)
Projected from a reference pathway through KEGG orthologs, so not all of it need apply to this organism.
Class: Metabolism > Metabolism of cofactors and vitamins

Ubiquinone (UQ), also called coenzyme Q, and plastoquinone (PQ) are electron carriers in oxidative phosphorylation and photosynthesis, respectively. The quinoid nucleus of ubiquinone is derived from the shikimate pathway; 4-hydroxybenzoate is directly formed from chorismate in bacteria, while it can be formed from either chorismate or tyrosine in yeast. The following biosynthesis of terpenoid moiety involves reactions of prenylation, decarboxylation, and three hydroxylations alternating with three methylations. The order of these reactions are somewhat different between bacteria and yeast. Phylloquinone (vitamin K1), menaquinone (vitamin K2), and tocopherol (vitamin E) are fat-soluble vitamins. Phylloquinone is a compound present in all photosynthetic plants serving as a cofactor for photosystem I-mediated electron transport. Menaquinone is an obligatory component of the electron-transfer pathway in bacteria.

Ubiquinone biosynthesis, prokaryotes, chorismate (+ polyprenyl-PP) => ubiquinol (module M00117, complete in this genome):
Step 1: Chorismate <=> 4-Hydroxybenzoate. 4-Hydroxybenzoate + Pyruvate <=> Chorismate (R01302, EC 4.1.3.40). Catalysed by chorismate lyase: BMA10229_A0858.
Step 2: 4-Hydroxybenzoate + all-trans-Polyprenyl diphosphate => 4-Hydroxy-3-polyprenylbenzoate. all-trans-Polyprenyl diphosphate + 4-Hydroxybenzoate <=> 4-Hydroxy-3-polyprenylbenzoate + Diphosphate (R05000, EC 2.5.1.39). Catalysed by 4-hydroxybenzoate polyprenyltransferase: ubiA (BMA10229_A1173).
Step 3: 4-Hydroxy-3-polyprenylbenzoate => 2-Polyprenylphenol. 2-Polyprenylphenol + CO2 <=> 4-Hydroxy-3-polyprenylbenzoate (R04985, EC 4.1.1.98). Catalysed by 4-hydroxy-3-polyprenylbenzoate decarboxylase: ubiD (BMA10229_A2591); flavin prenyltransferase: ubiX (BMA10229_0975).
Step 4: 2-Polyprenylphenol => 2-Polyprenyl-6-hydroxyphenol. 2-Polyprenylphenol + NADPH + H+ + Oxygen <=> 2-Polyprenyl-6-hydroxyphenol + NADP+ + H2O (R08768, EC 1.14.13.240). Catalysed by 2-polyprenylphenol 6-hydroxylase: BMA10229_0949.
Step 5: 2-Polyprenyl-6-hydroxyphenol => 2-Polyprenyl-6-methoxyphenol. 2-Polyprenyl-6-hydroxyphenol + S-Adenosyl-L-methionine <=> 2-Polyprenyl-6-methoxyphenol + S-Adenosyl-L-homocysteine (R08769, EC 2.1.1.222). Catalysed by 2-polyprenyl-6-hydroxyphenyl methylase / 3-demethylubiquinone-9 3-methyltransferase: ubiG (BMA10229_A0956).
Step 6: 2-Polyprenyl-6-methoxyphenol => 2-Methoxy-6-all-trans-polyprenyl-1,4-benzoquinol. 2-Polyprenyl-6-methoxyphenol + Oxygen <=> 2-Methoxy-6-all-trans-polyprenyl-1,4-benzoquinol + H2O (R12658, EC 1.14.13.-). Catalysed by 2-octaprenyl-6-methoxyphenol hydroxylase: ubiH (BMA10229_A1134).
Step 7: 2-Methoxy-6-all-trans-polyprenyl-1,4-benzoquinol => 5-Methoxy-2-methyl-3-(all-trans-polyprenyl)benzene-1,4-diol. S-Adenosyl-L-methionine + 2-Methoxy-6-all-trans-polyprenyl-1,4-benzoquinol <=> S-Adenosyl-L-homocysteine + 5-Methoxy-2-methyl-3-(all-trans-polyprenyl)benzene-1,4-diol (R09737, EC 2.1.1.201). Catalysed by demethylmenaquinone methyltransferase / 2-methoxy-6-polyprenyl-1,4-benzoquinol methylase: ubiE (BMA10229_A2318).
Step 8: 5-Methoxy-2-methyl-3-(all-trans-polyprenyl)benzene-1,4-diol => 3-Demethylubiquinol. 5-Methoxy-2-methyl-3-(all-trans-polyprenyl)benzene-1,4-diol + Reduced acceptor + Oxygen <=> 3-Demethylubiquinol + Acceptor + H2O (R12067, EC 1.14.99.60). Catalysed by 3-demethoxyubiquinol 3-hydroxylase: BMA10229_A1341.
Step 9: 3-Demethylubiquinol => Ubiquinol. S-Adenosyl-L-methionine + 3-Demethylubiquinol <=> S-Adenosyl-L-homocysteine + Ubiquinol (R12657, EC 2.1.1.64). Catalysed by 2-polyprenyl-6-hydroxyphenyl methylase / 3-demethylubiquinone-9 3-methyltransferase: ubiG.

Further reactions:
- Demethylmenaquinol => Menaquinol. Demethylmenaquinol + S-Adenosyl-L-methionine <=> Menaquinol + S-Adenosyl-L-homocysteine (R09736, EC 2.1.1.163). Catalysed by demethylmenaquinone methyltransferase / 2-methoxy-6-polyprenyl-1,4-benzoquinol methylase: ubiE.
- Phylloquinone => Phylloquinol. Phylloquinone + NADH + H+ <=> Phylloquinol + NAD+ (R03816, EC 1.6.5.2). Catalysed by NAD(P)H dehydrogenase (quinone): BMA10229_1190; NAD(P)H dehydrogenase (quinone): BMA10229_A1966, BMA10229_A0407.
- Links 2-Polyprenyl-3-methyl-6-methoxy-1,4-benzoquinone and 2-Polyprenyl-3-methyl-5-hydroxy-6-methoxy-1,4-benzoquinone. 2-Polyprenyl-3-methyl-6-methoxy-1,4-benzoquinone + Reduced acceptor + Oxygen <=> 2-Polyprenyl-3-methyl-5-hydroxy-6-methoxy-1,4-benzoquinone + Acceptor + H2O (R08775, EC 1.14.13.-). Catalysed by 3-demethoxyubiquinol 3-hydroxylase: BMA10229_A1341.
- Menaquinone => Menaquinol. Menaquinone + H+ + NADH <=> Menaquinol + NAD+ (R02964, EC 1.6.5.2). Catalysed by NAD(P)H dehydrogenase (quinone): BMA10229_1190; NAD(P)H dehydrogenase (quinone): BMA10229_A1966, BMA10229_A0407.
- 3-(4-Hydroxyphenyl)pyruvate => Homogentisate. 3-(4-Hydroxyphenyl)pyruvate + Oxygen <=> Homogentisate + CO2 (R02521, EC 1.13.11.27). Catalysed by 4-hydroxyphenylpyruvate dioxygenase: hppD (BMA10229_A1975).
- 2-Polyprenyl-6-methoxyphenol + Oxygen <=> 2-Polyprenyl-6-methoxy-1,4-benzoquinone + H2O (R08773, EC 1.14.13.-). Catalysed by 2-octaprenyl-6-methoxyphenol hydroxylase: ubiH.
- 2-Polyprenyl-6-methoxy-1,4-benzoquinone + S-Adenosyl-L-methionine <=> 2-Polyprenyl-3-methyl-6-methoxy-1,4-benzoquinone + S-Adenosyl-L-homocysteine (R08774). Catalysed by demethylmenaquinone methyltransferase / 2-methoxy-6-polyprenyl-1,4-benzoquinol methylase: ubiE.

Modules complete in this genome:
- Ubiquinone biosynthesis, prokaryotes, chorismate (+ polyprenyl-PP) => ubiquinol (M00117)
- Ubiquinone biosynthesis, O2-independent, prokaryotes, chorismate (+ polyprenyl-PP) => ubiquinol (M00989)
